One subsystem of KBase model GCF_000283655.1, a genome-scale metabolic model of Azospirillum lipoferum 4B: 4 reactions and 8 genes.
The model file names no subsystems; reactions are grouped by the subsystem or pathway that their identifiers have in BiGG, VMH, KEGG or MetaCyc, so a group may be only a fragment of its pathway.

1. 2C-methyl-D-erythritol 2,4 cyclodiphosphate dehydratase
   NADH + H+ + 2-C-methyl-D-erythritol2-4-cyclodiphosphate → H2O + NAD + 1-Hydroxy-2-methyl-2-butenyl 4-diphosphate  (cytosol)
   Genes: AZOLI_RS12485

2. thiazole phosphate synthesis
   ATP + L-Tyrosine + L-Cysteine + 1-deoxy-D-xylulose5-phosphate → H2O + CO2 + PPi + AMP + L-Alanine + 2 H+ + 4-Methyl-5--2-phosphoethyl-thiazole + 4-Hydroxy-benzylalcohol  (cytosol)
   Genes: AZOLI_RS10050 and AZOLI_RS11600 and AZOLI_RS10130 and AZOLI_RS01340 and AZOLI_RS23510 and AZOLI_RS08610

3. Cobalt-precorrin-2 C(20)-methyltransferase, EC 2.1.1.151
   S-Adenosyl-L-methionine + 2 H+ + Cobalt-precorrin 2 ⇌ S-Adenosyl-homocysteine + Cobalt-precorrin 3  (cytosol)
   Genes: AZOLI_RS25320

4. S-adenosylmethione:2-demethylmenaquinone methyltransferase
   S-Adenosyl-L-methionine + 2-Demethylmenaquinone 8 → S-Adenosyl-homocysteine + H+ + Menaquinone 8  (cytosol)

Genes: AZOLI_RS12485, AZOLI_RS10050, AZOLI_RS11600, AZOLI_RS10130, AZOLI_RS01340, AZOLI_RS23510, AZOLI_RS08610, AZOLI_RS25320

Subsystem: Cofactor and Prosthetic Group Biosynthesis